Transport reactions in Homo sapiens (part 16 of 25)
Subsystem of Generic genome-scale metabolic model of Homo sapiens (QuantitativeBiology/ai-hackathon-humangem), a genome-scale metabolic model of Homo sapiens. It holds 4018 reactions and 538 genes.

2238. Diffusion of S-Adenosyl-L-Homocysteine (MAR07805)
   SAH [mitochondria] <-> SAH [cytosol]
   Evidence: PMID 8283303
   MetaNetX MNXR190623

2239. Transport of Q10 (MAR07819)
   ubiquinone [extracellular] <-> ubiquinone [cytosol]
   MetaNetX MNXR97066

2240. Transport of dATP into Mitochondria (MAR07821)
   dATP [cytosol] -> dATP [mitochondria]
   Evidence: PMID 16816105, 17403938
   MetaNetX MNXR97176

2241. transport of dITP (cytosol to nucleus) (MAR07855)
   dITP [cytosol] <-> dITP [nucleus]
   MetaNetX MNXR97482

2242. transport of dTDP (cytosol to nucleus) (MAR07856)
   dTDP [cytosol] <-> dTDP [nucleus]
   MetaNetX MNXR97803

2243. transport of dTTP (cytosol to nucleus) (MAR07857)
   dTTP [cytosol] <-> dTTP [nucleus]
   MetaNetX MNXR97810

2244. transport of dATP (cytosol to nucleus) (MAR07861)
   dATP [cytosol] <-> dATP [nucleus]
   MetaNetX MNXR97176

2245. transport of dIDP (cytosol to nucleus) (MAR07877)
   dIDP [cytosol] <-> dIDP [nucleus]
   MetaNetX MNXR97458

2246. transport of ethanolamine (cytosol to extracellular) (MAR07896)
   ethanolamine [cytosol] <-> ethanolamine [extracellular]
   Rhea 32750, 32747; MetaNetX MNXR97974

2247. transport of dITP (cytosol to mitochondria) (MAR07899)
   dITP [cytosol] <-> dITP [mitochondria]
   MetaNetX MNXR97482

2248. transport of dITP (cytosol to extracellular) (MAR07900)
   dITP [cytosol] <-> dITP [extracellular]
   MetaNetX MNXR97482

2249. transport of hemoglobin (cytosol to extracellular) (MAR07901)
   hemoglobin [cytosol] <-> hemoglobin [extracellular]
   Evidence: PMID 12883891, 12856180, 11023036, 1554704, 18021224, 4553030, 793184, 8725559, 8781017, 12739169

2250. transport of selenate (cytosol to extracellular) (MAR07904)
   Na+ [extracellular] + selenate [extracellular] -> Na+ [cytosol] + selenate [cytosol]
   Genes: SLC13A1
   MetaNetX MNXR104326

2251. transport of ADP-ribose (cytosol to extracellular) (MAR07905)
   ADP-ribose [cytosol] <-> ADP-ribose [extracellular]
   Genes: CD38
   MetaNetX MNXR190605

2252. transport of dihydroneopterin (cytosol to extracellular) (MAR07906)
   dihydroneopterin [cytosol] <-> dihydroneopterin [extracellular]
   MetaNetX MNXR198153

2253. transport of de-Fuc form of PA6 (extracellular to lysosome) (MAR07907)
   de-Fuc form of PA6 [extracellular] -> de-Fuc form of PA6 [lysosome]
   MetaNetX MNXR104154

2254. transport of 10-formyl-THF-glu(5) (cytosol to mitochondria) (MAR07914)
   10-formyl-THF-glu(5) [mitochondria] -> 10-formyl-THF-glu(5) [cytosol]
   MetaNetX MNXR94668

2255. transport of 10-formyl-THF-glu(5) (cytosol to lysosome) (MAR07915)
   10-formyl-THF-glu(5) [cytosol] -> 10-formyl-THF-glu(5) [lysosome]
   MetaNetX MNXR94668

2256. transport of 10-formyl-THF-glu(6) (cytosol to mitochondria) (MAR07917)
   10-formyl-THF-glu(6) [mitochondria] -> 10-formyl-THF-glu(6) [cytosol]
   MetaNetX MNXR94669

2257. transport of 10-formyl-THF-glu(6) (cytosol to lysosome) (MAR07918)
   10-formyl-THF-glu(6) [cytosol] -> 10-formyl-THF-glu(6) [lysosome]
   MetaNetX MNXR94669

2258. transport of 10-formyl-THF-glu(7) (cytosol to mitochondria) (MAR07923)
   10-formyl-THF-glu(7) [mitochondria] -> 10-formyl-THF-glu(7) [cytosol]
   MetaNetX MNXR94670

2259. transport of 10-formyl-THF-glu(7) (cytosol to lysosome) (MAR07924)
   10-formyl-THF-glu(7) [cytosol] -> 10-formyl-THF-glu(7) [lysosome]
   MetaNetX MNXR94670

2260. transport of 10-formyl-THF (cytosol to lysosome) (MAR07927)
   10-formyl-THF [cytosol] <-> 10-formyl-THF [lysosome]
   MetaNetX MNXR94672

2261. transport of 11-deoxycortisol (cytosol to endoplasmic reticulum) (MAR07929)
   11-deoxycortisol [cytosol] <-> 11-deoxycortisol [endoplasmic reticulum]
   MetaNetX MNXR94673

2262. transport of 11-deoxycorticosterone (cytosol to endoplasmic reticulum) (MAR07933)
   11-deoxycorticosterone [cytosol] <-> 11-deoxycorticosterone [endoplasmic reticulum]
   MetaNetX MNXR94674

2263. transport of pregnenolone sulfate (cytosol to endoplasmic reticulum) (MAR07947)
   pregnenolone sulfate [cytosol] <-> pregnenolone sulfate [endoplasmic reticulum]
   Rhea 73023; MetaNetX MNXR157057

2264. transport of dehydroepiandrosterone (cytosol to endoplasmic reticulum) (MAR07953)
   dehydroepiandrosterone [cytosol] <-> dehydroepiandrosterone [endoplasmic reticulum]
   MetaNetX MNXR97398

2265. transport of testosterone (cytosol to endoplasmic reticulum) (MAR07956)
   testosterone [cytosol] <-> testosterone [endoplasmic reticulum]
   MetaNetX MNXR188508

2266. transport of 6beta-hydroxytestosterone (cytosol to endoplasmic reticulum) (MAR07960)
   6beta-hydroxytestosterone [cytosol] <-> 6beta-hydroxytestosterone [endoplasmic reticulum]
   MetaNetX MNXR95098

2267. transport of 6beta-hydroxytestosterone (cytosol to extracellular) (MAR07961)
   6beta-hydroxytestosterone [cytosol] <-> 6beta-hydroxytestosterone [extracellular]
   MetaNetX MNXR95098

2268. transport of estrone-glucuronide (cytosol to endoplasmic reticulum) (MAR07963)
   estrone-glucuronide [cytosol] <-> estrone-glucuronide [endoplasmic reticulum]
   MetaNetX MNXR97960

2269. transport of estrone-glucuronide (cytosol to extracellular) (MAR07964)
   ATP [cytosol] + estrone-glucuronide [cytosol] + H2O [cytosol] -> ADP [cytosol] + estrone-glucuronide [extracellular] + H+ [cytosol] + Pi [cytosol]
   Genes: ABCC3
   MetaNetX MNXR97959

2270. transport of androsterone-glucuronide (cytosol to endoplasmic reticulum) (MAR07966)
   androsterone-glucuronide [cytosol] <-> androsterone-glucuronide [endoplasmic reticulum]
   MetaNetX MNXR95837

2271. transport of androsterone-glucuronide (cytosol to extracellular) (MAR07967)
   androsterone-glucuronide [cytosol] + ATP [cytosol] + H2O [cytosol] -> ADP [cytosol] + androsterone-glucuronide [extracellular] + H+ [cytosol] + Pi [cytosol]
   Genes: ABCC1
   MetaNetX MNXR95836

2272. transport of estradiol-17beta (cytosol to endoplasmic reticulum) (MAR07969)
   estradiol-17beta [cytosol] <-> estradiol-17beta [endoplasmic reticulum]
   MetaNetX MNXR97955

2273. transport of 5alpha-dihydrotestosterone-sulfate (cytosol to extracellular) (MAR07975)
   5alpha-dihydrotestosterone-sulfate [cytosol] <-> 5alpha-dihydrotestosterone-sulfate [extracellular]
   MetaNetX MNXR95059

2274. transport of testosterone sulfate (cytosol to extracellular) (MAR07979)
   testosterone sulfate [cytosol] <-> testosterone sulfate [extracellular]
   MetaNetX MNXR104958

2275. transport of etiocholan-3alpha-ol-17-one 3-glucuronide (cytosol to endoplasmic reticulum) (MAR07981)
   etiocholan-3alpha-ol-17-one 3-glucuronide [cytosol] <-> etiocholan-3alpha-ol-17-one 3-glucuronide [endoplasmic reticulum]
   MetaNetX MNXR95624

2276. transport of etiocholan-3alpha-ol-17-one 3-glucuronide (cytosol to extracellular) (MAR07982)
   ATP [cytosol] + etiocholan-3alpha-ol-17-one 3-glucuronide [cytosol] + H2O [cytosol] -> ADP [cytosol] + etiocholan-3alpha-ol-17-one 3-glucuronide [extracellular] + H+ [cytosol] + Pi [cytosol]
   Genes: ABCC1
   MetaNetX MNXR95623

2277. transport of estriol (cytosol to endoplasmic reticulum) (MAR07983)
   estriol [cytosol] <-> estriol [endoplasmic reticulum]
   MetaNetX MNXR97958

2278. transport of 16-glucuronide-estriol (cytosol to endoplasmic reticulum) (MAR07985)
   16-glucuronide-estriol [cytosol] <-> 16-glucuronide-estriol [endoplasmic reticulum]
   MetaNetX MNXR97957

2279. transport of 16-glucuronide-estriol (cytosol to extracellular) (MAR07986)
   16-glucuronide-estriol [cytosol] + ATP [cytosol] + H2O [cytosol] -> 16-glucuronide-estriol [extracellular] + ADP [cytosol] + H+ [cytosol] + Pi [cytosol]
   Genes: ABCC1
   MetaNetX MNXR97956

2280. transport of 5-alpha-dihydrotestosterone (cytosol to endoplasmic reticulum) (MAR07988)
   5-alpha-dihydrotestosterone [cytosol] <-> 5-alpha-dihydrotestosterone [endoplasmic reticulum]
   MetaNetX MNXR95060

2281. transport of 5alpha-dihydrotestosterone-glucuronide (cytosol to endoplasmic reticulum) (MAR07989)
   5alpha-dihydrotestosterone-glucuronide [cytosol] <-> 5alpha-dihydrotestosterone-glucuronide [endoplasmic reticulum]
   MetaNetX MNXR95057

2282. transport of 5alpha-dihydrotestosterone-glucuronide (cytosol to extracellular) (MAR07990)
   5alpha-dihydrotestosterone-glucuronide [cytosol] + ATP [cytosol] + H2O [cytosol] -> 5alpha-dihydrotestosterone-glucuronide [extracellular] + ADP [cytosol] + H+ [cytosol] + Pi [cytosol]
   Genes: ABCC1
   MetaNetX MNXR204022

2283. transport of vitamin D2 (cytosol to extracellular) (MAR07994)
   vitamin D2 [cytosol] <-> vitamin D2 [extracellular]
   MetaNetX MNXR105201

2284. transport of vitamin D2 (cytosol to mitochondria) (MAR07995)
   vitamin D2 [cytosol] <-> vitamin D2 [mitochondria]
   MetaNetX MNXR105201

2285. transport of 25-hydroxyvitamin D2 (cytosol to extracellular) (MAR07997)
   25-hydroxyvitamin D2 [cytosol] <-> 25-hydroxyvitamin D2 [extracellular]
   MetaNetX MNXR94737

2286. transport of 25-hydroxyvitamin D2 (cytosol to mitochondria) (MAR07998)
   25-hydroxyvitamin D2 [cytosol] <-> 25-hydroxyvitamin D2 [mitochondria]

2287. transport of (24R)-24,25-dihydroxycalciol (cytosol to mitochondria) (MAR08000)
   (24R)-24,25-dihydroxycalciol [mitochondria] -> (24R)-24,25-dihydroxycalciol [cytosol]
   MetaNetX MNXR94734

2288. transport of (24R)-24,25-dihydroxycalciol (cytosol to extracellular) (MAR08007)
   (24R)-24,25-dihydroxycalciol [cytosol] -> (24R)-24,25-dihydroxycalciol [extracellular]
   MetaNetX MNXR94734

2289. transport of 24R,25-dihyoxyvitamin D2 (cytosol to mitochondria) (MAR08001)
   24R,25-dihyoxyvitamin D2 [mitochondria] -> 24R,25-dihyoxyvitamin D2 [cytosol]

2290. transport of 24R,25-dihyoxyvitamin D2 (cytosol to extracellular) (MAR08002)
   24R,25-dihyoxyvitamin D2 [cytosol] -> 24R,25-dihyoxyvitamin D2 [extracellular]

2291. transport of calcidiol (cytosol to mitochondria) (MAR08009)
   calcidiol [cytosol] <-> calcidiol [mitochondria]
   MetaNetX MNXR94739

2292. transport of calcidiol (cytosol to extracellular) (MAR08010)
   calcidiol [cytosol] <-> calcidiol [extracellular]
   MetaNetX MNXR94739

2293. transport of 1-piperideine-6-carboxylate (cytosol to peroxisome) (MAR08020)
   1-piperideine-6-carboxylate [cytosol] <-> 1-piperideine-6-carboxylate [peroxisome]
   Genes: PXMP2
   Evidence: PMID 19352492
   MetaNetX MNXR138865
   Note: PXMP2 forms a non-selective pore in the peroxisomal membrane; Pxmp2-/- mice keep part of this permeability (PMID:19352492)

2294. transport of [protein]-L-lysine (cytosol to extracellular) (MAR08023)
   [protein]-L-lysine [cytosol] <-> [protein]-L-lysine [extracellular]

2295. transport of [protein]-L-lysine (cytosol to nucleus) (MAR08024)
   [protein]-L-lysine [cytosol] -> [protein]-L-lysine [nucleus]
   Genes: IPO4
   Evidence: PMID 36103578
   MetaNetX MNXR102489

2296. transport of [protein]-N6,N6,N6-trimethyl-L-lysine (nucleus to endoplasmic reticulum) (MAR08028)
   [protein]-N6,N6,N6-trimethyl-L-lysine [nucleus] -> [protein]-N6,N6,N6-trimethyl-L-lysine [endoplasmic reticulum]
   MetaNetX MNXR102039

2297. transport of N6,N6,N6-trimethyl-L-lysine (cytosol to endoplasmic reticulum) (MAR08030)
   N6,N6,N6-trimethyl-L-lysine [endoplasmic reticulum] -> N6,N6,N6-trimethyl-L-lysine [cytosol]
   MetaNetX MNXR104900

2298. Transport of N6, N6, N6-Trimethyl-L-Lysine, Diffusion (MAR10405)
   N6,N6,N6-trimethyl-L-lysine [cytosol] <-> N6,N6,N6-trimethyl-L-lysine [extracellular]
   MetaNetX MNXR104900

2299. transport of debrisoquin (cytosol to extracellular) (MAR08031)
   debrisoquin [cytosol] <-> debrisoquin [extracellular]
   Genes: SLC22A2
   MetaNetX MNXR97223

2300. transport of 4-hydroxy-debrisoquine (cytosol to extracellular) (MAR08033)
   4-hydroxy-debrisoquine [cytosol] <-> 4-hydroxy-debrisoquine [extracellular]
   MetaNetX MNXR95014

2301. transport of 4-nitrocatechol (cytosol to extracellular) (MAR08035)
   4-nitrocatechol [cytosol] <-> 4-nitrocatechol [extracellular]
   MetaNetX MNXR94732

2302. transport of coumarin (cytosol to extracellular) (MAR08039)
   coumarin [cytosol] <-> coumarin [extracellular]

2303. transport of umbelliferone (cytosol to extracellular) (MAR08041)
   umbelliferone [cytosol] <-> umbelliferone [extracellular]
   MetaNetX MNXR100576

2304. transport of antipyrine (cytosol to extracellular) (MAR08042)
   antipyrine [cytosol] <-> antipyrine [extracellular]
   MetaNetX MNXR95847

2305. transport of edaravone (cytosol to extracellular) (MAR08044)
   edaravone [cytosol] <-> edaravone [extracellular]

2306. transport of omeprazole (cytosol to extracellular) (MAR08045)
   omeprazole [cytosol] <-> omeprazole [extracellular]
   MetaNetX MNXR102184

2307. transport of 5-hydroxy-omeprazole (cytosol to extracellular) (MAR08047)
   5-hydroxy-omeprazole [cytosol] <-> 5-hydroxy-omeprazole [extracellular]
   MetaNetX MNXR95079

2308. transport of paclitaxel (cytosol to extracellular) (MAR08048)
   paclitaxel [cytosol] <-> paclitaxel [extracellular]
   MetaNetX MNXR104736

2309. transport of 6-hydroxypaclitaxel (cytosol to extracellular) (MAR08050)
   6-hydroxypaclitaxel [cytosol] <-> 6-hydroxypaclitaxel [extracellular]
   MetaNetX MNXR100742

2310. transport of tolbutamide (cytosol to extracellular) (MAR08051)
   tolbutamide [cytosol] <-> tolbutamide [extracellular]
   MetaNetX MNXR104915

2311. transport of 4-hydroxy-tolbutamide (cytosol to extracellular) (MAR08053)
   4-hydroxy-tolbutamide [cytosol] <-> 4-hydroxy-tolbutamide [extracellular]
   MetaNetX MNXR95037

2312. transport of nifedipine (cytosol to extracellular) (MAR08054)
   nifedipine [cytosol] <-> nifedipine [extracellular]
   MetaNetX MNXR188507

2313. transport of hydroxy-nifedipine (cytosol to extracellular) (MAR08056)
   hydroxy-nifedipine [cytosol] <-> hydroxy-nifedipine [extracellular]

2314. transport of ebastine (cytosol to extracellular) (MAR08057)
   ebastine [cytosol] <-> ebastine [extracellular]

2315. transport of ebastine (cytosol to endoplasmic reticulum) (MAR08058)
   ebastine [cytosol] <-> ebastine [endoplasmic reticulum]
   MetaNetX MNXR97870

2316. transport of hydroxylated-ebastine (cytosol to endoplasmic reticulum) (MAR08060)
   hydroxylated-ebastine [cytosol] <-> hydroxylated-ebastine [endoplasmic reticulum]
   MetaNetX MNXR97869

2317. transport of hydroxylated-ebastine (cytosol to extracellular) (MAR08061)
   hydroxylated-ebastine [cytosol] <-> hydroxylated-ebastine [extracellular]
   MetaNetX MNXR97869

2318. transport of (S)-3-sulfolactate (cytosol to mitochondria) (MAR08070)
   (S)-3-sulfolactate [mitochondria] -> (S)-3-sulfolactate [cytosol]
   MetaNetX MNXR104441

2319. transport of (S)-3-sulfolactate (cytosol to extracellular) (MAR08071)
   (S)-3-sulfolactate [cytosol] -> (S)-3-sulfolactate [extracellular]
   MetaNetX MNXR104441

2320. transport of deoxyribose (cytosol to extracellular) (MAR08073)
   deoxyribose [cytosol] <-> deoxyribose [extracellular]

2321. transport of 2-methylcitrate (cytosol to extracellular) (MAR08079)
   2-methylcitrate [cytosol] <-> 2-methylcitrate [extracellular]
   MetaNetX MNXR152597

2322. transport of 3,4-dihydroxyphenylethyleneglycol (cytosol to extracellular) (MAR08080)
   3,4-dihydroxyphenylethyleneglycol [cytosol] <-> 3,4-dihydroxyphenylethyleneglycol [extracellular]
   MetaNetX MNXR94834

2323. transport of cGMP (cytosol to nucleus) (MAR08082)
   cGMP [cytosol] <-> cGMP [nucleus]
   MetaNetX MNXR94849

2324. transport of cGMP (cytosol to Golgi apparatus) (MAR08084)
   cGMP [cytosol] <-> cGMP [Golgi apparatus]

2325. transport of cAMP (cytosol to Golgi apparatus) (MAR08086)
   cAMP [cytosol] <-> cAMP [Golgi apparatus]
   Rhea 76223; MetaNetX MNXR124056

2326. transport of L-3-amino-isobutanoate (cytosol to mitochondria) (MAR08089)
   L-3-amino-isobutanoate [mitochondria] -> L-3-amino-isobutanoate [cytosol]
   Genes: ABAT
   MetaNetX MNXR94853

2327. transport of L-3-amino-isobutanoate (cytosol to extracellular) (MAR08090)
   L-3-amino-isobutanoate [cytosol] -> L-3-amino-isobutanoate [extracellular]
   MetaNetX MNXR94853

2328. 3-Amino-Isobutyrate Transport, Sodium Symport (MAR11571)
   L-3-amino-isobutanoate [extracellular] + 2 Na+ [extracellular] <-> L-3-amino-isobutanoate [cytosol] + 2 Na+ [cytosol]
   Evidence: PMID 21501141, 15058382, 18195088
   MetaNetX MNXR153906

2329. 3-Amino-Isobutyrate Transport, Proton Symport (MAR11646)
   H+ [extracellular] + L-3-amino-isobutanoate [extracellular] <-> H+ [cytosol] + L-3-amino-isobutanoate [cytosol]
   Evidence: PMID 21501141, 15058382, 18195088

2330. transport of norepinephrine sulfate (cytosol to extracellular) (MAR08095)
   norepinephrine sulfate [cytosol] -> norepinephrine sulfate [extracellular]
   MetaNetX MNXR102015

2331. transport of 4-nitrophenyl-sulfate (cytosol to extracellular) (MAR08101)
   4-nitrophenyl-sulfate [cytosol] <-> 4-nitrophenyl-sulfate [extracellular]
   MetaNetX MNXR95041

2332. transport of 4-pyridoxate (cytosol to extracellular) (MAR08103)
   4-pyridoxate [cytosol] + ATP [cytosol] + H2O [cytosol] -> 4-pyridoxate [extracellular] + ADP [cytosol] + H+ [cytosol] + Pi [cytosol]
   MetaNetX MNXR95053

2333. transport of 5-alpha-dihydrotestosterone (cytosol to extracellular) (MAR08104)
   5-alpha-dihydrotestosterone [cytosol] <-> 5-alpha-dihydrotestosterone [extracellular]
   MetaNetX MNXR95060

2334. transport of pentaglutamyl-folate(DHF) (cytosol to lysosome) (MAR08118)
   pentaglutamyl-folate(DHF) [cytosol] -> pentaglutamyl-folate(DHF) [lysosome]
   MetaNetX MNXR95068

2335. transport of pentaglutamyl-folate(THF) (cytosol to mitochondria) (MAR08120)
   pentaglutamyl-folate(THF) [mitochondria] -> pentaglutamyl-folate(THF) [cytosol]
   MetaNetX MNXR95093

2336. transport of pentaglutamyl-folate(THF) (cytosol to lysosome) (MAR08119)
   pentaglutamyl-folate(THF) [cytosol] -> pentaglutamyl-folate(THF) [lysosome]
   MetaNetX MNXR95093

2337. transport of hexaglutamyl-folate(DHF) (cytosol to mitochondria) (MAR08122)
   hexaglutamyl-folate(DHF) [mitochondria] -> hexaglutamyl-folate(DHF) [cytosol]
   MetaNetX MNXR95096

2338. transport of hexaglutamyl-folate(DHF) (cytosol to lysosome) (MAR08121)
   hexaglutamyl-folate(DHF) [cytosol] -> hexaglutamyl-folate(DHF) [lysosome]
   MetaNetX MNXR95096

2339. transport of hexaglutamyl-folate(THF) (cytosol to mitochondria) (MAR08124)
   hexaglutamyl-folate(THF) [mitochondria] -> hexaglutamyl-folate(THF) [cytosol]
   MetaNetX MNXR95105

2340. transport of hexaglutamyl-folate(THF) (cytosol to lysosome) (MAR08123)
   hexaglutamyl-folate(THF) [cytosol] -> hexaglutamyl-folate(THF) [lysosome]
   MetaNetX MNXR95105

2341. transport of heptaglutamyl-folate(DHF) (cytosol to mitochondria) (MAR08126)
   heptaglutamyl-folate(DHF) [mitochondria] -> heptaglutamyl-folate(DHF) [cytosol]
   MetaNetX MNXR95109

2342. transport of heptaglutamyl-folate(DHF) (cytosol to lysosome) (MAR08125)
   heptaglutamyl-folate(DHF) [cytosol] -> heptaglutamyl-folate(DHF) [lysosome]
   MetaNetX MNXR95109

2343. transport of heptaglutamyl-folate(THF) (cytosol to mitochondria) (MAR08128)
   heptaglutamyl-folate(THF) [mitochondria] -> heptaglutamyl-folate(THF) [cytosol]
   MetaNetX MNXR95112

2344. transport of heptaglutamyl-folate(THF) (cytosol to lysosome) (MAR08127)
   heptaglutamyl-folate(THF) [cytosol] -> heptaglutamyl-folate(THF) [lysosome]
   MetaNetX MNXR95112

2345. transport of dihydrofolate (cytosol to lysosome) (MAR08131)
   dihydrofolate [cytosol] <-> dihydrofolate [lysosome]
   MetaNetX MNXR97404

2346. transport of gal-glcnac-gal-globoside (cytosol to Golgi apparatus) (MAR08153)
   gal-glcnac-gal-globoside [cytosol] <-> gal-glcnac-gal-globoside [Golgi apparatus]
   MetaNetX MNXR99929

2347. transport of gal-glcnac-gal-globoside (cytosol to extracellular) (MAR08154)
   gal-glcnac-gal-globoside [cytosol] <-> gal-glcnac-gal-globoside [extracellular]
   MetaNetX MNXR99929

2348. transport of sialyl(1,3)-sialyl(2,6)... (cytosol to Golgi apparatus) (MAR08157)
   sialyl(1,3)-sialyl(2,6)-galactosylgloboside [cytosol] <-> sialyl(1,3)-sialyl(2,6)-galactosylgloboside [Golgi apparatus]
   MetaNetX MNXR95280

2349. transport of sialyl(1,3)-sialyl(2,6)... (cytosol to extracellular) (MAR08158)
   sialyl(1,3)-sialyl(2,6)-galactosylgloboside [cytosol] <-> sialyl(1,3)-sialyl(2,6)-galactosylgloboside [extracellular]
   MetaNetX MNXR95280

2350. transport of sialyl(2,3)-sialyl(2,6)... (cytosol to Golgi apparatus) (MAR08160)
   sialyl(2,3)-sialyl(2,6)-galactosylgloboside [cytosol] <-> sialyl(2,3)-sialyl(2,6)-galactosylgloboside [Golgi apparatus]
   MetaNetX MNXR95282

2351. transport of sialyl(2,3)-sialyl(2,6)... (cytosol to extracellular) (MAR08161)
   sialyl(2,3)-sialyl(2,6)-galactosylgloboside [cytosol] <-> sialyl(2,3)-sialyl(2,6)-galactosylgloboside [extracellular]
   MetaNetX MNXR95282

2352. transport of disialylgalactosylgloboside (cytosol to Golgi apparatus) (MAR08163)
   disialylgalactosylgloboside [cytosol] <-> disialylgalactosylgloboside [Golgi apparatus]
   MetaNetX MNXR95286

2353. transport of disialylgalactosylgloboside (cytosol to extracellular) (MAR08164)
   disialylgalactosylgloboside [cytosol] <-> disialylgalactosylgloboside [extracellular]
   MetaNetX MNXR95286

2354. transport of alpha-GalNAc-globoside (cytosol to Golgi apparatus) (MAR08199)
   alpha-GalNAc-globoside [cytosol] <-> alpha-GalNAc-globoside [Golgi apparatus]
   MetaNetX MNXR95231

2355. transport of alpha-GalNAc-globoside (cytosol to lysosome) (MAR08200)
   alpha-GalNAc-globoside [cytosol] <-> alpha-GalNAc-globoside [lysosome]
   MetaNetX MNXR95231

2356. transport of globoside (cytosol to lysosome) (MAR08203)
   globoside [cytosol] <-> globoside [lysosome]
   MetaNetX MNXR100058

2357. transport of D-galactosyl-N-acylsphingosine (cytosol to Golgi apparatus) (MAR08205)
   D-galactosyl-N-acylsphingosine [cytosol] <-> D-galactosyl-N-acylsphingosine [Golgi apparatus]

2358. transport of sulfatide galactocerebroside (cytosol to Golgi apparatus) (MAR08207)
   sulfatide galactocerebroside [cytosol] <-> sulfatide galactocerebroside [Golgi apparatus]
   MetaNetX MNXR104359

2359. transport of sulfatide galactocerebroside (cytosol to lysosome) (MAR08208)
   sulfatide galactocerebroside [cytosol] <-> sulfatide galactocerebroside [lysosome]
   MetaNetX MNXR104359

2360. transport of digalactosylceramidesulfate (cytosol to Golgi apparatus) (MAR08213)
   digalactosylceramidesulfate [cytosol] <-> digalactosylceramidesulfate [Golgi apparatus]
   MetaNetX MNXR97459

2361. transport of digalactosylceramidesulfate (cytosol to extracellular) (MAR08214)
   digalactosylceramidesulfate [cytosol] <-> digalactosylceramidesulfate [extracellular]
   MetaNetX MNXR97459

2362. transport of digalactosylceramide (cytosol to Golgi apparatus) (MAR08215)
   digalactosylceramide [cytosol] <-> digalactosylceramide [Golgi apparatus]

2363. transport of digalactosylceramide (cytosol to lysosome) (MAR08216)
   digalactosylceramide [cytosol] <-> digalactosylceramide [lysosome]

2364. transport of fucosyl-galactosylgloboside (cytosol to Golgi apparatus) (MAR08222)
   fucosyl-galactosylgloboside [cytosol] <-> fucosyl-galactosylgloboside [Golgi apparatus]
   MetaNetX MNXR99700

2365. transport of fucosyl-galactosylgloboside (cytosol to extracellular) (MAR08223)
   fucosyl-galactosylgloboside [cytosol] <-> fucosyl-galactosylgloboside [extracellular]
   MetaNetX MNXR99700

2366. transport of acetyl-CoA (cytosol to Golgi apparatus) (MAR08225)
   acetyl-CoA [cytosol] <-> acetyl-CoA [Golgi apparatus]
   Genes: SLC33A1
   Rhea 75039; MetaNetX MNXR190521

2367. transport of 9-O-acetylated-GD3 (cytosol to extracellular) (MAR08229)
   9-O-acetylated-GD3 [cytosol] <-> 9-O-acetylated-GD3 [extracellular]
   MetaNetX MNXR102104

2368. transport of 9-O-acetylated-GD3 (cytosol to Golgi apparatus) (MAR08230)
   9-O-acetylated-GD3 [cytosol] <-> 9-O-acetylated-GD3 [Golgi apparatus]
   MetaNetX MNXR102104

2369. transport of 9-O-acetylated-GT3 (cytosol to extracellular) (MAR08231)
   9-O-acetylated-GT3 [cytosol] <-> 9-O-acetylated-GT3 [extracellular]
   MetaNetX MNXR102106

2370. transport of 9-O-acetylated-GT3 (cytosol to Golgi apparatus) (MAR08232)
   9-O-acetylated-GT3 [cytosol] <-> 9-O-acetylated-GT3 [Golgi apparatus]
   MetaNetX MNXR102106

2371. transport of sphingosine-1-phosphate (cytosol to endoplasmic reticulum) (MAR08234)
   sphingosine-1-phosphate [cytosol] <-> sphingosine-1-phosphate [endoplasmic reticulum]
   Rhea 38667; MetaNetX MNXR188854

2372. transport of sphingosine (cytosol to endoplasmic reticulum) (MAR08236)
   sphingosine [cytosol] <-> sphingosine [endoplasmic reticulum]
   MetaNetX MNXR195576

2373. transport of sphinganine-1-phosphate (cytosol to endoplasmic reticulum) (MAR08239)
   sphinganine-1-phosphate [cytosol] <-> sphinganine-1-phosphate [endoplasmic reticulum]
   Rhea 38671; MetaNetX MNXR188852

2374. transport of sphinganine-1-phosphate (cytosol to extracellular) (MAR08240)
   sphinganine-1-phosphate [cytosol] <-> sphinganine-1-phosphate [extracellular]
   Rhea 38671; MetaNetX MNXR188852

2375. transport of SM pool (cytosol to Golgi apparatus) (MAR08241)
   SM pool [cytosol] <-> SM pool [Golgi apparatus]
   MetaNetX MNXR104488

2376. Vesicle Transport of Sphingomyelin from Golgi to Extracellular (MAR12084)
   SM pool [Golgi apparatus] -> SM pool [extracellular]
   MetaNetX MNXR104488

2377. Endocytosis of Sphingomyelin (MAR12085)
   ATP [lysosome] + H2O [lysosome] + SM pool [extracellular] -> ADP [lysosome] + H+ [lysosome] + Pi [lysosome] + SM pool [lysosome]
   MetaNetX MNXR162754

2378. transport of sphingosylphosphorylcholine (cytosol to extracellular) (MAR08247)
   sphingosylphosphorylcholine [cytosol] <-> sphingosylphosphorylcholine [extracellular]
   MetaNetX MNXR104479

2379. transport of galgalgalthcrm heparan sulfate (cytosol to Golgi apparatus) (MAR08252)
   galgalgalthcrm heparan sulfate [cytosol] <-> galgalgalthcrm heparan sulfate [Golgi apparatus]
   MetaNetX MNXR99972

2380. transport of galgalgalthcrm heparan sulfate (cytosol to extracellular) (MAR08253)
   galgalgalthcrm heparan sulfate [cytosol] <-> galgalgalthcrm heparan sulfate [extracellular]
   MetaNetX MNXR99972

2381. transport of G00043 (cytosol to Golgi apparatus) (MAR08265)
   fucacgalfucgalacglcgalgluside heparan sulfate [cytosol] <-> fucacgalfucgalacglcgalgluside heparan sulfate [Golgi apparatus]
   MetaNetX MNXR99678

2382. transport of G00043 (cytosol to extracellular) (MAR08266)
   fucacgalfucgalacglcgalgluside heparan sulfate [cytosol] <-> fucacgalfucgalacglcgalgluside heparan sulfate [extracellular]
   MetaNetX MNXR99678

2383. transport of fucgalfucgalacglcgalgluside heparan... (cytosol to Golgi apparatus) (MAR08269)
   fucgalfucgalacglcgalgluside heparan sulfate [cytosol] <-> fucgalfucgalacglcgalgluside heparan sulfate [Golgi apparatus]
   MetaNetX MNXR99698

2384. transport of fucgalfucgalacglcgalgluside heparan... (cytosol to extracellular) (MAR08270)
   fucgalfucgalacglcgalgluside heparan sulfate [cytosol] <-> fucgalfucgalacglcgalgluside heparan sulfate [extracellular]
   MetaNetX MNXR99698

2385. transport of glycolipid (cytosol to Golgi apparatus) (MAR08272)
   Leb Glycolipid [cytosol] <-> Leb Glycolipid [Golgi apparatus]
   MetaNetX MNXR99694

2386. transport of glycolipid (cytosol to extracellular) (MAR08273)
   Leb Glycolipid [cytosol] <-> Leb Glycolipid [extracellular]
   MetaNetX MNXR99694

2387. transport of galfuc12gal14acglcgalgluside heparan... (cytosol to Golgi apparatus) (MAR08282)
   galfuc12gal14acglcgalgluside heparan sulfate [cytosol] <-> galfuc12gal14acglcgalgluside heparan sulfate [Golgi apparatus]
   MetaNetX MNXR99966

2388. transport of galfuc12gal14acglcgalgluside heparan... (cytosol to extracellular) (MAR08283)
   galfuc12gal14acglcgalgluside heparan sulfate [cytosol] <-> galfuc12gal14acglcgalgluside heparan sulfate [extracellular]
   MetaNetX MNXR99966

2389. transport of type III A glycolipid (cytosol to Golgi apparatus) (MAR08289)
   type III A glycolipid [cytosol] <-> type III A glycolipid [Golgi apparatus]
   MetaNetX MNXR95237

2390. transport of type III A glycolipid (cytosol to extracellular) (MAR08290)
   type III A glycolipid [cytosol] <-> type III A glycolipid [extracellular]
   MetaNetX MNXR95237

2391. transport of type IIIAb (cytosol to Golgi apparatus) (MAR08296)
   type IIIAb [cytosol] <-> type IIIAb [Golgi apparatus]
   MetaNetX MNXR95239

2392. transport of type IIIAb (cytosol to extracellular) (MAR08297)
   type IIIAb [cytosol] <-> type IIIAb [extracellular]
   MetaNetX MNXR95239

2393. transport of galfucgalacglcgal14acglcgalglus... (cytosol to Golgi apparatus) (MAR08299)
   G00083 [cytosol] <-> G00083 [Golgi apparatus]
   MetaNetX MNXR99968

2394. transport of galgalfucfucgalacglcgalacglcgal... (cytosol to Golgi apparatus) (MAR08303)
   galgalfucfucgalacglcgalacglcgal14acglcgalgluside heparan sulfate [cytosol] <-> galgalfucfucgalacglcgalacglcgal14acglcgalgluside heparan sulfate [Golgi apparatus]
   MetaNetX MNXR99970

2395. transport of galgalfucfucgalacglcgalacglcgal... (cytosol to extracellular) (MAR08304)
   galgalfucfucgalacglcgalacglcgal14acglcgalgluside heparan sulfate [cytosol] <-> galgalfucfucgalacglcgalacglcgal14acglcgalgluside heparan sulfate [extracellular]
   MetaNetX MNXR99970

2396. transport of fucfucfucgalacglc13galacglcgal1... (cytosol to Golgi apparatus) (MAR08310)
   fucfucfucgalacglc13galacglcgal14acglcgalgluside heparan sulfate [cytosol] <-> fucfucfucgalacglc13galacglcgal14acglcgalgluside heparan sulfate [Golgi apparatus]
   MetaNetX MNXR99690

2397. transport of fucfucfucgalacglc13galacglcgal1... (cytosol to extracellular) (MAR08311)
   fucfucfucgalacglc13galacglcgal14acglcgalgluside heparan sulfate [cytosol] <-> fucfucfucgalacglc13galacglcgal14acglcgalgluside heparan sulfate [extracellular]
   MetaNetX MNXR99690

2398. transport of fucfuc132galacglcgal14acglcgalg... (cytosol to Golgi apparatus) (MAR08312)
   fucfuc132galacglcgal14acglcgalgluside heparan sulfate [cytosol] <-> fucfuc132galacglcgal14acglcgalgluside heparan sulfate [Golgi apparatus]
   MetaNetX MNXR99688

2399. transport of fucfuc132galacglcgal14acglcgalg... (cytosol to extracellular) (MAR08313)
   fucfuc132galacglcgal14acglcgalgluside heparan sulfate [cytosol] <-> fucfuc132galacglcgal14acglcgalgluside heparan sulfate [extracellular]
   MetaNetX MNXR99688

2400. transport of fucfucfucgalacglcgal14acglcgalg... (cytosol to Golgi apparatus) (MAR08314)
   fucfucfucgalacglcgal14acglcgalgluside heparan sulfate [cytosol] <-> fucfucfucgalacglcgal14acglcgalgluside heparan sulfate [Golgi apparatus]
   MetaNetX MNXR99692

2401. transport of fucfucfucgalacglcgal14acglcgalg... (cytosol to extracellular) (MAR08315)
   fucfucfucgalacglcgal14acglcgalgluside heparan sulfate [cytosol] <-> fucfucfucgalacglcgal14acglcgalgluside heparan sulfate [extracellular]
   MetaNetX MNXR99692

2402. transport of IV3Neu5Ac,III4Fuc-Lc4Cer (cytosol to Golgi apparatus) (MAR08320)
   IV3Neu5Ac,III4Fuc-Lc4Cer [cytosol] <-> IV3Neu5Ac,III4Fuc-Lc4Cer [Golgi apparatus]
   MetaNetX MNXR99682

2403. transport of IV3Neu5Ac,III4Fuc-Lc4Cer (cytosol to extracellular) (MAR08321)
   IV3Neu5Ac,III4Fuc-Lc4Cer [cytosol] <-> IV3Neu5Ac,III4Fuc-Lc4Cer [extracellular]
   MetaNetX MNXR99682

2404. transport of lacto-N-fucopentaosyl-III-ceramide (cytosol to Golgi apparatus) (MAR08323)
   lacto-N-fucopentaosyl-III-ceramide [cytosol] <-> lacto-N-fucopentaosyl-III-ceramide [Golgi apparatus]
   MetaNetX MNXR99696

2405. transport of lacto-N-fucopentaosyl-III-ceramide (cytosol to extracellular) (MAR08324)
   lacto-N-fucopentaosyl-III-ceramide [cytosol] <-> lacto-N-fucopentaosyl-III-ceramide [extracellular]
   MetaNetX MNXR99696

2406. transport of 3,8-LD1 (cytosol to Golgi apparatus) (MAR08328)
   3,8-LD1 [cytosol] <-> 3,8-LD1 [Golgi apparatus]
   MetaNetX MNXR95284

2407. transport of 3,8-LD1 (cytosol to extracellular) (MAR08329)
   3,8-LD1 [cytosol] <-> 3,8-LD1 [extracellular]
   MetaNetX MNXR95284

2408. transport of III3Fuc-nLc6Cer (cytosol to Golgi apparatus) (MAR08335)
   III3Fuc-nLc6Cer [cytosol] <-> III3Fuc-nLc6Cer [Golgi apparatus]
   MetaNetX MNXR99674

2409. transport of III3Fuc-nLc6Cer (cytosol to extracellular) (MAR08336)
   III3Fuc-nLc6Cer [cytosol] <-> III3Fuc-nLc6Cer [extracellular]
   MetaNetX MNXR99674

2410. transport of VI3NeuAc-nLc6Cer (cytosol to Golgi apparatus) (MAR08338)
   VI3NeuAc-nLc6Cer [cytosol] <-> VI3NeuAc-nLc6Cer [Golgi apparatus]
   MetaNetX MNXR95293

2411. transport of VI3NeuAc-nLc6Cer (cytosol to extracellular) (MAR08339)
   VI3NeuAc-nLc6Cer [cytosol] <-> VI3NeuAc-nLc6Cer [extracellular]
   MetaNetX MNXR95293

2412. transport of L-arabinose (cytosol to extracellular) (MAR08340)
   L-arabinose [cytosol] <-> L-arabinose [extracellular]
   MetaNetX MNXR135734

2413. transport of L-arabitol (cytosol to extracellular) (MAR08343)
   L-arabitol [cytosol] -> L-arabitol [extracellular]
   MetaNetX MNXR152735

2414. transport of L-gulono-1,4-lactone (cytosol to endoplasmic reticulum) (MAR08347)
   L-gulono-1,4-lactone [cytosol] -> L-gulono-1,4-lactone [endoplasmic reticulum]
   MetaNetX MNXR191117

2415. transport of D-glucurono-6,3-lactone (cytosol to endoplasmic reticulum) (MAR08350)
   D-glucurono-6,3-lactone [cytosol] <-> D-glucurono-6,3-lactone [endoplasmic reticulum]
   MetaNetX MNXR100149

2416. transport of L-gulonate (cytosol to endoplasmic reticulum) (MAR08351)
   L-gulonate [endoplasmic reticulum] -> L-gulonate [cytosol]
   MetaNetX MNXR100474

2417. transport of acetaldehyde (cytosol to mitochondria) (MAR08356)
   acetaldehyde [cytosol] <-> acetaldehyde [mitochondria]
   MetaNetX MNXR95212

2418. transport of acetaldehyde (cytosol to endoplasmic reticulum) (MAR08358)
   acetaldehyde [cytosol] <-> acetaldehyde [endoplasmic reticulum]
   MetaNetX MNXR95212

2419. transport of acetaldehyde (cytosol to peroxisome) (MAR08359)
   acetaldehyde [cytosol] <-> acetaldehyde [peroxisome]
   MetaNetX MNXR95212

2420. transport of N-acetylgalactosamine (cytosol to lysosome) (MAR08370)
   N-acetylgalactosamine [lysosome] -> N-acetylgalactosamine [cytosol]
   MetaNetX MNXR192632

2421. N-Acetylgalactosamine Export (MAR11322)
   N-acetylgalactosamine [cytosol] -> N-acetylgalactosamine [extracellular]
   Evidence: PMID 25901891
   MetaNetX MNXR192632

2422. transport of chitin-component (cytosol to extracellular) (MAR08374)
   chitin-component [cytosol] <-> chitin-component [extracellular]
   MetaNetX MNXR178384

2423. transport of glucosaminyl-acylphosphatidylinositol (cytosol to endoplasmic reticulum) (MAR08382)
   glucosaminyl-acylphosphatidylinositol [cytosol] -> glucosaminyl-acylphosphatidylinositol [endoplasmic reticulum]
   MetaNetX MNXR99918

2424. transport of H2O2 (cytosol to extracellular) (MAR08408)
   H2O2 [cytosol] <-> H2O2 [extracellular]
   Genes: AQP3 or AQP8 or AQP9
   Evidence: PMID 20724658, 31546170
   Rhea 74375; MetaNetX MNXR98640

2425. transport of O2- (cytosol to mitochondria) (MAR08411)
   O2- [cytosol] <-> O2- [mitochondria]
   MetaNetX MNXR191153

2426. transport of O2- (cytosol to nucleus) (MAR08412)
   O2- [cytosol] <-> O2- [nucleus]
   MetaNetX MNXR191153

2427. transport of O2- (cytosol to peroxisome) (MAR08414)
   O2- [cytosol] <-> O2- [peroxisome]
   MetaNetX MNXR191153

2428. transport of 2,6-dimethylheptanoyl-carnitine (cytosol to extracellular) (MAR08420)
   2,6-dimethylheptanoyl-carnitine [cytosol] <-> 2,6-dimethylheptanoyl-carnitine [extracellular]

2429. transport of creatine-phosphate (cytosol to mitochondria) (MAR08430)
   creatine-phosphate [mitochondria] -> creatine-phosphate [cytosol]
   MetaNetX MNXR102417

2430. Transport of Creatine Phosphate, Extracellular (Assumed Diffusion) (MAR09927)
   creatine-phosphate [cytosol] <-> creatine-phosphate [extracellular]
   MetaNetX MNXR102417

2431. transport of dAMP (cytosol to lysosome) (MAR08491)
   dAMP [cytosol] <-> dAMP [lysosome]
   MetaNetX MNXR97136

2432. transport of lactaldehyde (cytosol to mitochondria) (MAR08505)
   lactaldehyde [cytosol] <-> lactaldehyde [mitochondria]

2433. transport of (R)-S-lactoylglutathione (cytosol to mitochondria) (MAR08510)
   (R)-S-lactoylglutathione [cytosol] <-> (R)-S-lactoylglutathione [mitochondria]
   MetaNetX MNXR158861

2434. transport of 1-alkyl-2-lysoglycerol-3-phosphocholine (cytosol to extracellular) (MAR08520)
   1-alkyl-2-lysoglycerol-3-phosphocholine [cytosol] <-> 1-alkyl-2-lysoglycerol-3-phosphocholine [extracellular]
   MetaNetX MNXR95650

2435. transport of tyramine-O-sulfate (cytosol to extracellular) (MAR08536)
   tyramine-O-sulfate [cytosol] -> tyramine-O-sulfate [extracellular]
   MetaNetX MNXR104983

2436. transport of indole-3-acetaldehyde (cytosol to mitochondria) (MAR08562)
   indole-3-acetaldehyde [cytosol] <-> indole-3-acetaldehyde [mitochondria]
   MetaNetX MNXR100791

2437. transport of maltodecaose (cytosol to extracellular) (MAR08567)
   maltodecaose [cytosol] <-> maltodecaose [extracellular]
   MetaNetX MNXR142864

2438. transport of maltose (cytosol to extracellular) (MAR08586)
   maltose [cytosol] <-> maltose [extracellular]

2439. transport of maltose (cytosol to lysosome) (MAR08588)
   maltose [cytosol] <-> maltose [lysosome]
   MetaNetX MNXR205707

2440. transport of maltotriose (cytosol to lysosome) (MAR08590)
   maltotriose [cytosol] <-> maltotriose [lysosome]
   MetaNetX MNXR188351

2441. transport of androsterone (cytosol to extracellular) (MAR08593)
   androsterone [cytosol] <-> androsterone [extracellular]
   MetaNetX MNXR95838

2442. transport of androsterone (cytosol to endoplasmic reticulum) (MAR08594)
   androsterone [cytosol] <-> androsterone [endoplasmic reticulum]
   MetaNetX MNXR95838

2443. transport of limonene (cytosol to extracellular) (MAR08595)
   limonene [cytosol] <-> limonene [extracellular]
   MetaNetX MNXR101070

2444. transport of (-)-trans-carveol (cytosol to extracellular) (MAR08597)
   (-)-trans-carveol [cytosol] <-> (-)-trans-carveol [extracellular]
   MetaNetX MNXR96452

2445. transport of perillyl alcohol (cytosol to extracellular) (MAR08599)
   perillyl alcohol [cytosol] <-> perillyl alcohol [extracellular]
   MetaNetX MNXR102496